Reactions with no subsystem in Desulfohalobium retbaense (strain DSM 5692) (part 2 of 4)
Subsystem of Path2Models BMID000000140649, a genome-scale metabolic model of Desulfohalobium retbaense (strain DSM 5692). It holds 568 reactions and 342 genes.

146. MNXR37888_i, EC 3.1.2.14
   H2O + a palmitoleoyl-[acp] <=> H(+) + holo-[acyl-carrier protein] + palmitoleate  (intracellular)

147. MNXR37880_i, EC 2.3.1.41
   CO(2) + a 3-oxo-hexanoyl-[acp] + holo-[acyl-carrier protein] <=> a butyryl-[acp] + a malonyl-[acp]  (intracellular)
   Genes: MetaCyc_GHRJ_1440_MONOMER

148. MNXR63792_i, EC 2.3.1.41
   H(+) + a butyryl-[acp] + malonyl-CoA <=> CoA + CO(2) + a 3-oxo-hexanoyl-[acp]  (intracellular)
   Genes: MetaCyc_GHRJ_1440_MONOMER

149. MNXR23864_i, EC 1.1.1.100
   H(+) + NADPH + a 3-oxo-hexanoyl-[acp] <=> an (R)-3-hydroxyhexanoyl-[acp] + NADP(+)  (intracellular)

150. MNXR23865_i, EC 4.2.1.59
   H2O + a trans hex-2-enoyl-[acp] <=> an (R)-3-hydroxyhexanoyl-[acp]  (intracellular)

151. MNXR23888_i, EC 1.1.1.100
   H(+) + a 3-oxo-petroslinoyl-[acp] + NADPH <=> a (R)-3-hydroxypetroselinoyl-[acp] + NADP(+)  (intracellular)
   Genes: MetaCyc_GHRJ_1441_MONOMER

152. MNXR23889_i, EC 4.2.1.-
   a petrosel-2-enoyl-[acp] + H2O <=> a (R)-3-hydroxypetroselinoyl-[acp]  (intracellular)

153. MNXR21506_i, EC 1.1.1.100
   H(+) + a 3-oxo-glutaryl-[acp] methyl ester + NADPH <=> a 3R-hydroxyglutaryl-[acp] methyl ester + NADP(+)  (intracellular)
   Genes: MetaCyc_GHRJ_1441_MONOMER

154. MNXR21507_i, EC 4.2.1.59
   a 3R-hydroxyglutaryl-[acp] methyl ester <=> an enoylglutaryl-[acp] methyl ester + H2O  (intracellular)

155. MNXR64079_i, EC 1.1.1.100
   H(+) + a cis,cis-delta17,29-3-oxo-C48:2-[acp] + NADPH <=> a cis,cis-delta17,29-3-hydroxyC48:2-[acp] + NADP(+)  (intracellular)
   Genes: MetaCyc_GHRJ_1441_MONOMER

156. MNXR64035_i, EC 1.1.1.100
   H(+) + a cis-delta9-3-oxo-C28:1-[acp] + NADPH <=> a cis-delta9-3-hydroxyC28:1-[acp] + NADP(+)  (intracellular)
   Genes: MetaCyc_GHRJ_1441_MONOMER

157. MNXR36761_i, EC 1.14.13.-
   H2O + NADP(+) + 6-methoxy-2-octaprenylhydroquinone <=> H(+) + 2-methoxy-6-(all-trans-octaprenyl)phenol + dioxygen + NADPH  (intracellular)

158. RXN-13991
   a 7,8-dihydroxy-long-chain acyl-[acp]: + dioxygen + a reduced flavodoxin <=> 7-oxoheptanoyl-[acyl-carrier-protein]: + an n-alkanal + 2 H2O + an oxidized flavodoxin  (intracellular)

159. RXN-13836
   a 7-hydroxy-long-chain acyl-[acp]: + a reduced flavodoxin + dioxygen <=> a 7,8-dihydroxy-long-chain acyl-[acp]: + an oxidized flavodoxin + H2O  (intracellular)

160. RXN-13835
   acyl-[acyl-carrier protein] + a reduced flavodoxin + dioxygen <=> a 7-hydroxy-long-chain acyl-[acp]: + an oxidized flavodoxin + H2O  (intracellular)

161. MNXR24364_i
   H2O + an oxidized flavodoxin + dUTP(3-) <=> UTP (3-) + a reduced flavodoxin  (intracellular)

162. MNXR24363_i
   H2O + dCTP(3-) + an oxidized flavodoxin <=> a reduced flavodoxin + CTP(3-)  (intracellular)

163. MNXR24366_i
   H2O + dGTP(3-) + an oxidized flavodoxin <=> a reduced flavodoxin + GTP  (intracellular)

164. MNXR24365_i
   H2O + dATP + an oxidized flavodoxin <=> ATP + a reduced flavodoxin  (intracellular)

165. CTP:N-acylneuraminate cytidylyltransferase, EC 2.7.7.43
   diphosphate(3-) + CMP-N-acyl-beta-neuraminate <=> N-acylneuraminate + CTP(3-)  (intracellular)
   Genes: MetaCyc_GHRJ_625_MONOMER or MetaCyc_GHRJ_629_MONOMER

166. MNXR63849_i, EC 2.7.7.43
   H(+) + diphosphate(3-) + CMP-N-acetyl-beta-neuraminate <=> CTP(3-) + N-acetylneuraminate  (intracellular)
   Genes: MetaCyc_GHRJ_629_MONOMER

167. MNXR24844_i, EC 2.7.7.72
   ATP + a tRNA precursor + 2 CTP(3-) <=> 3 diphosphate(3-) + a tRNA containing a 3' CCA end  (intracellular)
   Genes: MetaCyc_GHRJ_1928_MONOMER

168. MNXR63945_i, EC 3.1.7.2
   H(+) + diphosphate(3-) + GTP <=> H(+) + guanosine 3'-diphosphate 5'-triphosphate + H2O  (intracellular)
   Genes: MetaCyc_GHRJ_901_MONOMER

169. MNXR14612_i, EC 2.7.7.48, 2.7.7.6
   diphosphate(3-) + RNA <=> RNA + ribonucleoside triphosphate  (intracellular)
   Genes: MetaCyc_GHRJ_2082_MONOMER or MetaCyc_GHRJ_2114_MONOMER or MetaCyc_GHRJ_2115_MONOMER

170. MNXR61660_i, EC 3.1.27.1, 3.1.27.5
   RNA + H2O <=> a 3' phosphooligonucleotide + nucleoside 3'-phosphate  (intracellular)
   Genes: MetaCyc_GHRJ_2341_MONOMER

171. Nucleoside-2',3'-cyclic-phosphate 3'-nucleotidohydrolase, EC 3.1.4.16
   H2O + a nucleoside 2',3'-cyclic phosphate <=> H(+) + nucleoside 3'-phosphate  (intracellular)
   Genes: MetaCyc_GHRJ_2261_MONOMER

172. MNXR17217_i, EC 2.7.7.56, 2.7.7.8
   RNA + ribonucleoside diphosphate <=> RNA + phosphate  (intracellular)
   Genes: MetaCyc_GHRJ_492_MONOMER

173. ATP:nucleoside-diphosphate phosphotransferase, EC 2.7.4.6
   H(+) + ATP + ribonucleoside diphosphate <=> ribonucleoside triphosphate + ADP  (intracellular)
   Genes: MetaCyc_GHRJ_2213_MONOMER

174. MNXR36946_i, EC 3.6.1.19
   H2O + ribonucleoside triphosphate <=> H(+) + diphosphate(3-) + a nucleoside monophosphate  (intracellular)
   Genes: MetaCyc_GHRJ_2249_MONOMER

175. MNXR37944_i, EC 3.1.13.1
   a tRNA precursor with a 5' extension and a long 3' trailer <=> a tRNA precursor with a 5' extension + a nucleoside monophosphate  (intracellular)
   Genes: MetaCyc_GHRJ_2341_MONOMER or MetaCyc_GHRJ_2184_MONOMER

176. MNXR37999_i, EC 2.7.7.56
   ribonucleoside diphosphate + a tRNA precursor with a 5' extension <=> a tRNA precursor with a 5' extension and a short 3' extension + phosphate  (intracellular)

177. MNXR37998_i, EC 3.1.13.1
   a tRNA precursor with a 5' extension and a long 3' trailer <=> a tRNA precursor with a 5' extension and a short 3' extension + a nucleoside monophosphate  (intracellular)
   Genes: MetaCyc_GHRJ_2341_MONOMER or MetaCyc_GHRJ_2184_MONOMER

178. MNXR19665_i, EC 3.1.26.5
   a tRNA precursor with a 5' extension and a short 3' extension <=> a single-stranded RNA + a tRNA precursor with a short 3' extension  (intracellular)
   Genes: MetaCyc_GHRJ_2189_MONOMER

179. MNXR24308_i, EC 3.1.26.5
   a tRNA precursor with a 5' extension <=> a single-stranded RNA + an uncharged tRNA  (intracellular)
   Genes: MetaCyc_GHRJ_2189_MONOMER

180. MNXR19663_i, EC 3.1.26.3
   RNase III mRNA processing substrate <=> RNase III processing product mRNA + 2 a single-stranded RNA  (intracellular)
   Genes: MetaCyc_GHRJ_1413_MONOMER

181. MNXR38002_i, EC 3.1.13.5
   a tRNA precursor with a short 3' extension <=> an uncharged tRNA + a nucleoside monophosphate  (intracellular)

182. MNXR38000_i, EC 2.7.7.56
   ribonucleoside diphosphate + an uncharged tRNA <=> a tRNA precursor with a short 3' extension + phosphate  (intracellular)

183. MNXR38004_i, EC 3.1.13.1
   a nucleoside monophosphate <=> mutated tRNA  (intracellular)
   Genes: MetaCyc_GHRJ_2341_MONOMER or MetaCyc_GHRJ_2184_MONOMER

184. MNXR36848_i, EC 3.1.13.1
   a nucleoside monophosphate <=> RNase II degradation substrate mRNA  (intracellular)
   Genes: MetaCyc_GHRJ_2341_MONOMER or MetaCyc_GHRJ_2184_MONOMER

185. MNXR61655_i, EC 3.1.26.4
   H2O + a RNA-DNA hybrid <=> DNA + a nucleoside monophosphate  (intracellular)
   Genes: MetaCyc_GHRJ_487_MONOMER or MetaCyc_GHRJ_2063_MONOMER

186. MNXR62054_i, EC 3.6.1.9
   H2O + a dinucleotide (nucleic acid) <=> 2 H(+) + 2 a nucleoside monophosphate  (intracellular)
   Genes: MetaCyc_GHRJ_685_MONOMER

187. MNXR61637_i, EC 3.1.11.6
   H2O + single-stranded DNA <=> a single-stranded oligodeoxyribonucleotide + a nucleoside monophosphate  (intracellular)
   Genes: MetaCyc_GHRJ_1798_MONOMER or MetaCyc_GHRJ_1799_MONOMER

188. MNXR38001_i, EC 3.1.13.5
   a tRNA precursor with a 5' extension and a short 3' extension <=> a tRNA precursor with a 5' extension + a nucleoside monophosphate  (intracellular)

189. 5'-ribonucleotide phosphohydrolase, EC 3.1.3.31, 3.1.3.5
   H2O + a nucleoside monophosphate <=> ribonucleoside + phosphate  (intracellular)
   Genes: MetaCyc_GHRJ_1425_MONOMER

190. Deoxynucleoside triphosphate:DNA deoxynucleotidyltransferase, EC 2.7.7.31, 2.7.7.49, 2.7.7.7
   2'-deoxyribonucleoside triphosphate + DNA <=> diphosphate(3-) + DNA  (intracellular)
   Genes: MetaCyc_GHRJ_154_MONOMER or MetaCyc_GHRJ_631_MONOMER or MetaCyc_GHRJ_635_MONOMER or MetaCyc_GHRJ_865_MONOMER or MetaCyc_GHRJ_899_MONOMER or MetaCyc_GHRJ_980_MONOMER or MetaCyc_GHRJ_1092_MONOMER or MetaCyc_GHRJ_2354_MONOMER or MetaCyc_GHRJ_1422_MONOMER or MetaCyc_GHRJ_510_MONOMER or MetaCyc_GHRJ_915_MONOMER or MetaCyc_GHRJ_1811_MONOMER or MetaCyc_GHRJ_2462_MONOMER or MetaCyc_GHRJ_2531_MONOMER

191. MNXR36914_i, EC 3.2.2.23
   DNA + 2,6-diamino-5-formamido-4-hydroxypyrimidine <=> a DNA containing ring-opened 7-methylguanine + H2O  (intracellular)
   Genes: MetaCyc_GHRJ_256_MONOMER

192. MNXR61938_i, EC 6.5.1.2
   DNA + NAD(+) + (deoxynucleotides)(m) <=> AMP + beta-nicotinamide D-ribonucleotide + (deoxynucleotides)(m)  (intracellular)
   Genes: MetaCyc_GHRJ_816_MONOMER

193. MNXR20176_i, EC 6.3.4.15
   a biotinylated [BCCP monomer] + diphosphate(3-) + AMP <=> a [biotin-carboxyl-carrier protein monomer] + ATP + biotin  (intracellular)
   Genes: MetaCyc_GHRJ_699_MONOMER

194. MNXR49040_i, EC 2.8.1.6
   H(+) + biotin + 2 5'-deoxyadenosine + 2 L-methionine zwitterion + an unsulfurated sulfur acceptor <=> dethiobiotin(1-) + 2 S-adenosyl-L-methionine + S-sulfanyl-[acceptor]  (intracellular)
   Genes: MetaCyc_GHRJ_1069_MONOMER

195. MNXR49860_i, EC 2.8.1.-
   H(+) + S-adenosyl-L-homocysteine + 5'-deoxyadenosine + L-methionine zwitterion + an unsulfurated sulfur acceptor + 2-methylthio-N-6-isopentyl adenosine-37 tRNA <=> 2 S-adenosyl-L-methionine + N-6-isopentyl adenosine-37 tRNA + S-sulfanyl-[acceptor]  (intracellular)
   Genes: MetaCyc_GHRJ_1618_MONOMER

196. R02961, EC 2.1.1.72
   H(+) + DNA-6-Methyl-Amino-Purines + S-adenosyl-L-homocysteine <=> DNA-Adenines + S-adenosyl-L-methionine  (intracellular)
   Genes: MetaCyc_GHRJ_2130_MONOMER

197. MNXR61903_i, EC 2.1.1.80
   S-adenosyl-L-methionine + peptidyl-glutamate <=> a protein-L-glutamate--O5-methyl-ester + S-adenosyl-L-homocysteine  (intracellular)
   Genes: MetaCyc_GHRJ_670_MONOMER

198. MNXR62022_i, EC 3.1.1.61
   methanol + peptidyl-glutamate <=> a protein-L-glutamate--O5-methyl-ester + H2O  (intracellular)
   Genes: MetaCyc_GHRJ_674_MONOMER

199. MNXR710_i, EC 2.1.1.163
   H(+) + S-adenosyl-L-homocysteine + menaquinol-8 <=> S-adenosyl-L-methionine + 2-demethylmenaquinol-8  (intracellular)
   Genes: MetaCyc_GHRJ_2475_MONOMER

200. MNXR62185_i, EC 2.5.1.-
   H(+) + 1,4-dihydroxy-6-naphthoate + all-trans-Octaprenyl diphosphate <=> diphosphate(3-) + CO(2) + 2-demethylmenaquinol-8  (intracellular)

201. formate:acceptor oxidoreductase, EC 1.1.99.33
   H(+) + formate + an oxidized electron acceptor <=> CO(2) + AH2  (intracellular)
   Genes: MetaCyc_GHRJ_228_MONOMER or MetaCyc_GHRJ_229_MONOMER or MetaCyc_GHRJ_2468_MONOMER

202. MNXR62777_i, EC 1.3.99.-
   H(+) + AH2 + N-methylmyosmine <=> (S)-nicotine + an oxidized electron acceptor  (intracellular)

203. MNXR62780_i
   H2O + an oxidized electron acceptor + 4-oxo-4-(pyridin-3-yl)butanoate <=> AH2 + 4-(6-hydroxypyridin-3-yl)-4-oxobutanoate  (intracellular)

204. ammonia:acceptor oxidoreductase, EC 1.7.99.1
   AH2 + hydroxylamine <=> NH4(+) + H2O + an oxidized electron acceptor  (intracellular)
   Genes: MetaCyc_GHRJ_2444_MONOMER

205. hydrogen:(acceptor) oxidoreductase, EC 1.12.1.2, 1.12.2.1, 1.12.99.6
   AH2 <=> an oxidized electron acceptor + H2  (intracellular)
   Genes: MetaCyc_GHRJ_267_MONOMER

206. MNXR62088_i
   (O(3)S.S.SO(3))(2-) + AH2 + HSO(3)(-) <=> trioxidosulfanidosulfate(1-) + 2 HSO(3)(-) + an oxidized electron acceptor  (intracellular)

207. MNXR63676_i
   AH2 + benzoylsuccinyl-CoA <=> 2-carboxymethyl-3-hydroxyphenylpropionyl-CoA + an oxidized electron acceptor  (intracellular)
   Genes: MetaCyc_GHRJ_348_MONOMER

208. AMP,sulfite:acceptor oxidoreductase (adenosine-5'-phosphosulfate-forming), EC 1.8.99.2
   2 H(+) + AMP + HSO(3)(-) + an oxidized electron acceptor <=> AH2 + adenosine 5'-phosphosulfate  (intracellular)
   Genes: MetaCyc_GHRJ_2009_MONOMER or MetaCyc_GHRJ_2010_MONOMER

209. MNXR58298_i, EC 1.2.99.2
   H2O + carbon monoxide + an oxidized electron acceptor <=> CO(2) + AH2  (intracellular)
   Genes: MetaCyc_GHRJ_1259_MONOMER

210. MNXR62055_i, EC 1.14.-.-
   H2O + 3-demethylubiquinol-8 + an oxidized electron acceptor <=> 5-methoxy-2-methyl-3-octaprenylhydroquinone + AH2 + dioxygen  (intracellular)

211. MNXR36762_i, EC 2.1.1.201
   H(+) + 5-methoxy-2-methyl-3-octaprenylhydroquinone + S-adenosyl-L-homocysteine <=> S-adenosyl-L-methionine + 6-methoxy-2-octaprenylhydroquinone  (intracellular)
   Genes: MetaCyc_GHRJ_2475_MONOMER

212. MNXR19361_i, EC 2.1.1.77
   H(+) + S-adenosyl-L-homocysteine + a protein L-β-isoaspartate α-methyl ester <=> S-adenosyl-L-methionine + a [protein]-L-β-isoaspartate  (intracellular)
   Genes: MetaCyc_GHRJ_477_MONOMER or MetaCyc_GHRJ_1963_MONOMER

213. S-adenosyl-L-methionine:uroporphyrinogen-III C-methyltransferase, EC 2.1.1.107
   H(+) + S-adenosyl-L-homocysteine + precorrin-1(8-) <=> S-adenosyl-L-methionine + uroporphyrinogen III(8-)  (intracellular)
   Genes: MetaCyc_GHRJ_254_MONOMER

214. MNXR24277_i
   S-adenosyl-L-homocysteine + a methylated ribosomal protein L11 <=> S-adenosyl-L-methionine + a non-methylated ribosomal protein L11  (intracellular)
   Genes: MetaCyc_GHRJ_2205_MONOMER

215. S-Adenosyl-L-methionine:unsaturated-phospholipid methyltransferase (cyclizing), EC 2.1.1.79
   H(+) + S-adenosyl-L-homocysteine + a phospholipid cyclopropane fatty acid <=> a phospholipid olefinic fatty acid + S-adenosyl-L-methionine  (intracellular)
   Genes: MetaCyc_GHRJ_1263_MONOMER or MetaCyc_GHRJ_1265_MONOMER or MetaCyc_GHRJ_331_MONOMER

216. MNXR57541_i, EC 2.1.1.221
   H(+) + S-adenosyl-L-homocysteine + N1-methylguanine9 in tRNA <=> guanine9 in tRNA + S-adenosyl-L-methionine  (intracellular)
   Genes: MetaCyc_GHRJ_2065_MONOMER

217. MNXR57540_i, EC 2.1.1.228
   H(+) + S-adenosyl-L-homocysteine + N1-methylguanine37 in tRNA <=> guanine37 in tRNA + S-adenosyl-L-methionine  (intracellular)
   Genes: MetaCyc_GHRJ_2065_MONOMER

218. MNXR49698_i, EC 2.1.1.-
   S-adenosyl-L-homocysteine + a methylated methyl acceptor <=> S-adenosyl-L-methionine + a demethylated methyl acceptor  (intracellular)

219. MNXR6043_i, EC 2.1.1.107
   S-adenosyl-L-homocysteine + precorrin-2(7-) <=> S-adenosyl-L-methionine + precorrin-1(8-)  (intracellular)
   Genes: MetaCyc_GHRJ_2061_MONOMER

220. S-adenosyl-L-methionine:tRNA 5-methylaminomethyl-2-thiouridine methyltransferase, EC 2.1.1.61
   H(+) + S-adenosyl-L-homocysteine + tRNA containing 5-methylaminomethyl-2-thiouridylate <=> S-adenosyl-L-methionine + a tRNA containing 5-aminomethyl-2-thiouridine  (intracellular)
   Genes: MetaCyc_GHRJ_301_MONOMER

221. MNXR20781_i, EC 1.97.1.-
   S-adenosyl-L-methionine + an inactive ribonucleoside triphosphate reductase <=> an active ribonucleoside triphosphate reductase + 5'-deoxyadenosine + L-methionine zwitterion  (intracellular)
   Genes: MetaCyc_GHRJ_71_MONOMER

222. MNXR2930_i, EC 2.1.1.10
   H(+) + 2 L-methionine zwitterion <=> S-methyl-L-methionine zwitterion + homocysteine zwitterion  (intracellular)
   Genes: MetaCyc_GHRJ_875_MONOMER or MetaCyc_GHRJ_2311_MONOMER

223. MNXR61744_i, EC 3.4.11.18
   H2O + a protein with N-terminal methionine <=> L-methionine zwitterion + a peptide  (intracellular)
   Genes: MetaCyc_GHRJ_2087_MONOMER

224. MNXR63596_i, EC 1.8.4.11
   thioredoxin + a protein-L-methionine-(S)-S-oxide <=> thioredoxin disulfide + H2O + L-methionine zwitterion  (intracellular)
   Genes: MetaCyc_GHRJ_2320_MONOMER

225. O3-acetyl-L-serine:thiosulfate 2-amino-2-carboxyethyltransferase (reducing, L-cysteine-forming), EC 2.5.1.47, 2.5.1.49, 4.2.99.8
   H(+) + thioredoxin + trioxidosulfanidosulfate(1-) + O-acetyl-L-serine zwitterion <=> thioredoxin disulfide + acetate + L-cysteine zwitterion + HSO(3)(-)  (intracellular)
   Genes: Dret_1385

226. O3-Acetyl-L-serine acetate-lyase (adding hydrogen sulfide), EC 2.5.1.47
   2 H(+) + acetate + L-selenocysteine zwitterion <=> H(+) + O-acetyl-L-serine zwitterion + hydrogen selenide  (intracellular)
   Genes: MetaCyc_GHRJ_845_MONOMER or MetaCyc_GHRJ_1411_MONOMER

227. MNXR24160_i, EC 2.8.1.7
   L-cysteine zwitterion + an L-cysteine desulfurase <=> L-alanine zwitterion + an [L-cysteine desulfurase]-S-sulfanyl-L-cysteine  (intracellular)
   Genes: MetaCyc_GHRJ_102_MONOMER

228. MNXR22265_i
   AMP + an L-cysteine desulfurase + a thiocarboxy-adenylated-[ThiS-Protein] <=> an [L-cysteine desulfurase]-S-sulfanyl-L-cysteine + a carboxy-adenylated-[ThiS sulfur-carrier protein]  (intracellular)

229. MNXR24017_i, EC 2.7.7.73
   diphosphate(3-) + a carboxy-adenylated-[ThiS sulfur-carrier protein] <=> a ThiS sulfur-carrier protein + ATP  (intracellular)

230. MNXR24802_i, EC 2.8.1.10
   2-iminoacetate + 1-deoxy-D-xylulose 5-phosphate(2-) + a thiocarboxy-adenylated-[ThiS-Protein] <=> a ThiS sulfur-carrier protein + 2 H2O + (R,Z)- 2-(2-carboxy-4-methylthiazol-5(2H)-ylidene)ethyl phosphate  (intracellular)

231. MNXR23192_i
   H(+) + HSO(3)(-) <=> HSO(3)(-)  (intracellular)

232. MNXR63926_i, EC 1.11.1.15
   thioredoxin + alkyl hydroperoxide <=> thioredoxin disulfide + H2O + a primary alcohol  (intracellular)
   Genes: MetaCyc_GHRJ_2451_MONOMER

233. phosphate-monoester phosphohydrolase, EC 3.1.3.1, 3.1.3.2
   a primary alcohol + phosphate <=> phosphate monoester (0) + H2O  (intracellular)
   Genes: MetaCyc_GHRJ_2348_MONOMER

234. MNXR61450_i, EC 1.11.1.15
   [protein]-disulfide + H2O + a primary alcohol <=> alkyl hydroperoxide + 2 peptidyl-cysteine  (intracellular)
   Genes: MetaCyc_GHRJ_2451_MONOMER

235. MNXR62107_i, EC 1.8.1.-
   H2O + NAD(+) + a primary alcohol <=> H(+) + NADH(2-) + alkyl hydroperoxide  (intracellular)
   Genes: MetaCyc_GHRJ_523_MONOMER or MetaCyc_GHRJ_1248_MONOMER or MetaCyc_GHRJ_1901_MONOMER

236. MNXR9877_i, EC 3.6.1.18, 3.6.1.22, 3.6.1.9
   2 H(+) + AMP + NMNH <=> NADH(2-) + H2O  (intracellular)
   Genes: MetaCyc_GHRJ_685_MONOMER

237. MNXR22320_i, EC 1.1.1.35
   H(+) + NADH(2-) + 3,24-dioxocholest-4-en-26-oyl-CoA <=> NAD(+) + 24-hydroxy-3-oxocholest-4-en-26-oyl-CoA  (intracellular)
   Genes: MetaCyc_GHRJ_348_MONOMER

238. MNXR22324_i, EC 1.1.1.35
   H(+) + NADH(2-) + 3,22-dioxochol-4-en-24-oyl-CoA <=> NAD(+) + 22-hydroxy-3-oxochol-4-en-24-oyl-CoA  (intracellular)
   Genes: MetaCyc_GHRJ_348_MONOMER

239. MNXR62429_i, EC 1.1.1.35
   H(+) + NADH(2-) + acetoacetyl-CoA <=> (S)-3-hydroxybutanoyl-CoA(4-) + NAD(+)  (intracellular)
   Genes: MetaCyc_GHRJ_348_MONOMER

240. MNXR22345_i, EC 1.1.1.35
   H(+) + NADH(2-) + 3-[(3aS,4S,5R,7aS)-5-hydroxy-7a-methyl-1-oxo-octahydro-1H-inden-4-yl]-3-oxopropanoyl-CoA <=> NAD(+) + 3-[(3aS,4S,5R,7aS)-5-hydroxy-7a-methyl-1-oxo-octahydro-1H-inden-4-yl]-3-hydroxypropanoyl-CoA  (intracellular)
   Genes: MetaCyc_GHRJ_348_MONOMER

241. MNXR22344_i, EC 4.2.1.-
   H2O + (2E)-3-[(3aS,4S,5R,7aS)-5-hydroxy-7a-methyl-1-oxo-octahydro-1H-inden-4-yl]prop-2-enoyl-CoA <=> 3-[(3aS,4S,5R,7aS)-5-hydroxy-7a-methyl-1-oxo-octahydro-1H-inden-4-yl]-3-hydroxypropanoyl-CoA  (intracellular)

242. MNXR21331_i, EC 1.1.1.35
   H(+) + NADH(2-) + 4-hydroxybenzoyl-acetyl-CoA <=> 3-(4-hydroxyphenyl)-3-hydroxy-propionyl-CoA + NAD(+)  (intracellular)
   Genes: MetaCyc_GHRJ_348_MONOMER

243. MNXR62629_i, EC 1.1.1.35
   H(+) + NADH(2-) + 3-oxohexanoyl-CoA <=> (S)-3-hydroxyhexanoyl-CoA + NAD(+)  (intracellular)
   Genes: MetaCyc_GHRJ_348_MONOMER

244. MNXR62610_i, EC 1.1.1.35
   H(+) + NADH(2-) + 3-oxodecanoyl-CoA <=> (S)-3-hydroxydecanoyl-CoA + NAD(+)  (intracellular)
   Genes: MetaCyc_GHRJ_348_MONOMER

245. MNXR61444_i, EC 1.1.1.211, 1.1.1.35
   H(+) + NADH(2-) + 3-oxo-fatty acyl-CoA(4-) <=> a (3S)-3-hydroxyacyl-CoA + NAD(+)  (intracellular)
   Genes: MetaCyc_GHRJ_348_MONOMER

246. MNXR4977_i, EC 1.1.1.58
   H(+) + NADH(2-) + D-tagaturonate <=> D-altronate + NAD(+)  (intracellular)

247. MNXR61936_i, EC 1.3.1.76
   2 H(+) + NADH(2-) + sirohydrochlorin <=> H(+) + precorrin-2(7-) + NAD(+)  (intracellular)
   Genes: MetaCyc_GHRJ_1489_MONOMER

248. MNXR63613_i, EC 4.99.1.3
   4 H(+) + cobalt-precorrin-2 <=> precorrin-2(7-) + Co(2+)  (intracellular)
   Genes: MetaCyc_GHRJ_162_MONOMER

249. MNXR23378_i, EC 1.8.1.4
   H(+) + NADH(2-) + a [glycine-cleavage complex H protein] N6-lipoyl-L-lysine <=> a [glycine-cleavage complex H protein] N6-dihydrolipoyl-L-lysine + NAD(+)  (intracellular)

250. MNXR20390_i, EC 2.1.2.10
   a [glycine-cleavage complex H protein] N6-aminomethyldihydrolipoyl-L-lysine + (6S)-5,6,7,8-tetrahydrofolate <=> a [glycine-cleavage complex H protein] N6-dihydrolipoyl-L-lysine + NH4(+) + (6R)-5,10-methylenetetrahydrofolate  (intracellular)
   Genes: MetaCyc_GHRJ_1586_MONOMER

251. MNXR61490_i, EC 2.1.1.74
   H(+) + a tRNA containing 5-methyluridine54 + (6S)-5,6,7,8-tetrahydrofolate + FAD <=> (6R)-5,10-methylenetetrahydrofolate + FADH2 + a tRNA uridine54  (intracellular)
   Genes: MetaCyc_GHRJ_413_MONOMER

252. R07641, EC 6.3.4.16, 6.3.5.5
   2 H(+) + carbamoyl phosphate(2-) + 2 ADP + phosphate <=> NH4(+) + 2 ATP + bicarbonate  (intracellular)
   Genes: MetaCyc_GHRJ_322_MONOMER or MetaCyc_GHRJ_1093_MONOMER

253. MNXR20175_i, EC 6.3.4.14
   H(+) + a carboxylated-biotinylated [BCCP dimer] + ADP + phosphate <=> ATP + bicarbonate + a biotinylated [BCCP dimer]  (intracellular)

254. MNXR6776_i, EC 4.1.1.31
   oxaloacetate + phosphate <=> bicarbonate + phosphoenolpyruvate  (intracellular)

255. MNXR61852_i, EC 6.4.1.2
   H(+) + ADP + phosphate + malonyl-CoA <=> acetyl-CoA(4-) + ATP + bicarbonate  (intracellular)
   Genes: MetaCyc_GHRJ_1145_MONOMER

256. MNXR24111_i, EC 2.3.1.12
   CoA + a [pyruvate dehydrogenase E2 protein] N6-S-acetyldihydrolipoyl-L-lysine <=> a [pyruvate dehydrogenase E2 protein] N6-dihydrolipoyl-L-lysine + acetyl-CoA(4-)  (intracellular)

257. MNXR24110_i, EC 1.8.1.4
   H(+) + NADH(2-) + a [pyruvate dehydrogenase E2 protein] N6-lipoyl-L-lysine <=> a [pyruvate dehydrogenase E2 protein] N6-dihydrolipoyl-L-lysine + NAD(+)  (intracellular)

258. MNXR23954_i, EC 1.3.1.9
   H(+) + NADH(2-) + a trans hexadecenoyl-[acp] <=> a palmitoyl-[acp] + NAD(+)  (intracellular)

259. MNXR37887_i, EC 3.1.2.14
   H2O + a palmitoyl-[acp] <=> H(+) + palmitate + holo-[acyl-carrier protein]  (intracellular)

260. MNXR64033_i, EC 2.3.1.41
   a cis-delta7-C26:1-[acp] + a malonyl-[acp] <=> a cis-delta9-3-oxo-C28:1-[acp] + CO(2) + holo-[acyl-carrier protein]  (intracellular)
   Genes: MetaCyc_GHRJ_1440_MONOMER

261. MNXR64084_i, EC 2.3.1.41
   a cis-delta15-C34:1-[acp] + a malonyl-[acp] <=> a cis-delta17-3-oxo-C36:1-[acp] + CO(2) + holo-[acyl-carrier protein]  (intracellular)
   Genes: MetaCyc_GHRJ_1440_MONOMER

262. MNXR64086_i, EC 1.1.1.100
   H(+) + a cis-delta17-3-oxo-C36:1-[acp] + NADPH <=> a cis-delta17-3-hydroxyC36:1-[acp] + NADP(+)  (intracellular)

263. MNXR64021_i, EC 1.1.1.100
   H(+) + a cis-delta11-3-oxo-C30:1-[acp] + NADPH <=> a cis-delta11-3-hydroxyC30:1-[acp] + NADP(+)  (intracellular)
   Genes: MetaCyc_GHRJ_1441_MONOMER

264. MNXR23882_i, EC 1.1.1.100
   H(+) + NADPH + a 3-oxo-palmitoyl-[acp] <=> an (R)-3-hydroxypalmitoyl-[acp] + NADP(+)  (intracellular)
   Genes: MetaCyc_GHRJ_1441_MONOMER

265. MNXR20008_i, EC 4.2.1.59
   H2O + a trans hexadecenoyl-[acp] <=> an (R)-3-hydroxypalmitoyl-[acp]  (intracellular)

266. MNXR20331_i, EC 1.3.1.10
   H(+) + a trans-2-enoyl-[acyl-carrier protein] + NADPH <=> NADP(+) + a 2,3,4-saturated fatty acyl-[acp]  (intracellular)

267. MNXR36837_i, EC 2.3.1.41
   CO(2) + a 3-oxoacyl-[acp] + holo-[acyl-carrier protein] <=> a 2,3,4-saturated fatty acyl-[acp] + a malonyl-[acp]  (intracellular)
   Genes: MetaCyc_GHRJ_1443_MONOMER or MetaCyc_GHRJ_1440_MONOMER

268. MNXR20330_i, EC 1.3.1.9
   H(+) + NADH(2-) + a trans-2-enoyl-[acyl-carrier protein] <=> a 2,3,4-saturated fatty acyl-[acp] + NAD(+)  (intracellular)

269. MNXR23952_i, EC 1.3.1.9
   H(+) + NADH(2-) + a trans dodec-2-enoyl-[acp] <=> a dodecanoyl-[acp] + NAD(+)  (intracellular)

270. MNXR23951_i, EC 1.3.1.9
   H(+) + NADH(2-) + a trans-Δ2-decenoyl-[acp] <=> a decanoyl-[acp] + NAD(+)  (intracellular)

271. MNXR23950_i, EC 1.3.1.9
   H(+) + NADH(2-) + a trans oct-2-enoyl-[acp] <=> an octanoyl-[acp] + NAD(+)  (intracellular)

272. MNXR23949_i, EC 1.3.1.9
   H(+) + NADH(2-) + a trans hex-2-enoyl-[acp] <=> a hexanoyl-[acp] + NAD(+)  (intracellular)

273. MNXR63793_i, EC 2.3.1.41
   H(+) + a hexanoyl-[acp] + malonyl-CoA <=> CoA + CO(2) + a 3-oxo-octanoyl-[acp]  (intracellular)
   Genes: MetaCyc_GHRJ_1440_MONOMER

274. MNXR22038_i
   H(+) + a reduced hydrogenase 3 + CO(2) <=> an oxidized hydrogenase 3 + formate  (intracellular)
   Genes: MetaCyc_GHRJ_228_MONOMER or MetaCyc_GHRJ_229_MONOMER or MetaCyc_GHRJ_2468_MONOMER

275. MNXR62576_i
   2 H(+) + a reduced hydrogenase 3 <=> an oxidized hydrogenase 3 + H2  (intracellular)

276. hydrogen:2-(2,3-dihydropentaprenyloxy)phenazine oxidoreductase, EC 1.12.2.-, 1.12.98.3
   methanophenazine + H2 <=> dihydromethanophenazine  (intracellular)
   Genes: MetaCyc_GHRJ_197_MONOMER or MetaCyc_GHRJ_422_MONOMER or MetaCyc_GHRJ_2007_MONOMER or MetaCyc_GHRJ_2316_MONOMER or MetaCyc_GHRJ_2372_MONOMER

277. MNXR8196_i, EC 1.8.98.1
   methanophenazine + coenzyme M + coenzyme B(3-) <=> CoM-S-S-CoB(4-) + dihydromethanophenazine  (intracellular)
   Genes: MetaCyc_GHRJ_200_MONOMER or MetaCyc_GHRJ_419_MONOMER or MetaCyc_GHRJ_2375_MONOMER or MetaCyc_GHRJ_199_MONOMER or MetaCyc_GHRJ_2374_MONOMER

278. Coenzyme B:coenzyme M:methanophenazine oxidoreductase, EC 1.8.98.1
   coenzyme M + Coenzyme B <=> CoM-S-S-CoB(4-)  (intracellular)
   Genes: Dret_0197 or Dret_0416 or Dret_2316 or Dret_0198 or Dret_0417 or Dret_2317 or Dret_0196 or Dret_0418 or Dret_0421 or Dret_2315

279. Reduced ferredoxin:dinitrogen oxidoreductase (ATP-hydrolysing), EC 1.18.6.1
   H2 <=> 2 H(+) + 2 e(-)  (intracellular)
   Genes: MetaCyc_GHRJ_197_MONOMER or MetaCyc_GHRJ_422_MONOMER or MetaCyc_GHRJ_2007_MONOMER or MetaCyc_GHRJ_2316_MONOMER or MetaCyc_GHRJ_2372_MONOMER

280. MNXR64198_i
   thioredoxin <=> thioredoxin disulfide + 2 e(-)  (intracellular)

281. 2'-Deoxyribonucleoside diphosphate:oxidized-thioredoxin 2'-oxidoreductase, EC 1.17.4.1
   thioredoxin + ribonucleoside diphosphate <=> thioredoxin disulfide + H2O + 2'-deoxyribonucleoside diphosphate  (intracellular)
   Genes: MetaCyc_GHRJ_6_MONOMER

282. MNXR63898_i, EC 1.12.99.6
   2 H(+) + H2 + a menaquinone <=> 2 H(+) + a menaquinol  (intracellular)
   Genes: MetaCyc_GHRJ_268_MONOMER or MetaCyc_GHRJ_2314_MONOMER